Purine metabolism in an organism or community that the file does not name
Subsystem of allOutput (diCenzo-GC/S_meliloti_pSymA_swapping), a genome-scale metabolic model of an organism or community that the file does not name. It holds 72 reactions and 114 genes.
The model file names no subsystems; reactions are grouped by the subsystem or pathway that their identifiers have in BiGG, VMH, KEGG or MetaCyc, so a group may be only a fragment of its pathway.

reaction | equation | compartment | EC | gene rule | PMID
Ureidoglycine aminohydrolase | H2O + Ureidoglycine <=> NH3 + Ureidoglycolate | cytosol | 3.5.3.-, 3.5.3.26 | Annotated_BL225C.CDS.12246 | -
(-)-Ureidoglycolate urea-lyase | Ureidoglycolate <=> Glyoxalate + Urea | cytosol | 4.3.2.3 | Annotated_BL225C.CDS.12234 | -
Urea amidohydrolase | H2O + 2 H+ + Urea => CO2 + 2 NH3 | cytosol | 3.5.1.5 | (Annotated_BL225C.CDS.9433 and Annotated_BL225C.CDS.9421 and Annotated_BL225C.CDS.9420 and Annotated_BL225C.CDS.9422) or (Annotated_BL225C.CDS.9430 and Annotated_BL225C.CDS.9432 and Annotated_BL225C.CDS.9427) | -
Allantoate amidinohydrolase | H2O + Allantoate <=> Ureidoglycolate + Urea | cytosol | 3.5.3.4 | Annotated_BL225C.CDS.12605 | -
Ureidoglycolate amidohydrolase (decarboxylating) | H2O + 2 H+ + Ureidoglycolate => CO2 + 2 NH3 + Glyoxalate | cytosol | 3.5.1.116, 3.5.3.19 | Annotated_BL225C.CDS.12234 or Annotated_BL225C.CDS.13550 | -
(S)-Ureidoglycolate:NAD+ oxidoreductase | NAD + Ureidoglycolate <=> NADH + H+ + Oxalurate | cytosol | 1.1.1.154, 1.1.1.350 | Annotated_BL225C.CDS.11814 | -
(S)-Ureidoglycolate:NADP+ oxidoreductase | NADP + Ureidoglycolate <=> NADPH + H+ + Oxalurate | cytosol | 1.1.1.154 | Annotated_BL225C.CDS.11814 | -
Ribonucleotide reductase: ADP | ADP + trdrd => H2O + trdox + dADP | cytosol | 1.17.4.1 | Annotated_BL225C.CDS.8363 | -
ATP:nucleoside-diphosphate phosphatransferase | ATP + dADP <=> ADP + dATP | cytosol | 2.7.4.6 | Annotated_BL225C.CDS.7930 | -
ATP:AMP phosphotransferase | ATP + dAMP <=> ADP + dADP | cytosol | 2.7.4.11, 2.7.4.3 | Annotated_BL225C.CDS.8143 | -
Ribonucleotide reductase: GDP | GDP + trdrd => H2O + trdox + dGDP | cytosol | 1.17.4.1 | Annotated_BL225C.CDS.8363 | -
ATP:nucleoside-diphosphate phosphatransferase | ATP + dGDP <=> ADP + dGTP | cytosol | 2.7.4.6 | Annotated_BL225C.CDS.7930 | -
dGTP triphosphohydrolase | H2O + dGTP <=> H+ + Deoxyguanosine + Triphosphate | cytosol | 3.1.5.1 | Annotated_BL225C.CDS.8294 | -
Deoxyguanosine:orthophosphate ribosyltransferase | H+ + Phosphate + Deoxyguanosine <=> Guanine + deoxyribose-1-phosphate | cytosol | 2.4.2.1, 2.4.2.4 | Annotated_BL225C.CDS.7613 or Annotated_BL225C.CDS.10374 | -
GMP:pyrophosphate phosphoribosyltransferase | Guanine + PRPP => PPi + GMP | cytosol | 2.4.2.22, 2.4.2.7, 2.4.2.8 | Annotated_BL225C.CDS.9616 or Annotated_BL225C.CDS.8521 | -
ATP:(d)GMP phosphotransferase | ATP + GMP <=> ADP + GDP | cytosol | 2.7.4.8 | Annotated_BL225C.CDS.7913 or Annotated_BL225C.CDS.12553 | -
Guanosine 5'-monophosphate phosphohydrolase | H2O + GMP => H+ + Phosphate + Guanosine | cytosol | 3.1.3.5 | Annotated_BL225C.CDS.9766 | -
Guanosine ribohydrolase | H2O + Guanosine <=> Guanine + D-Ribose | cytosol | 3.2.2.1, 3.2.2.8 | (Annotated_BL225C.CDS.9868 or Annotated_BL225C.CDS.7196 or Annotated_BL225C.CDS.12611) or (Annotated_BL225C.CDS.11971) | -
Adenosine ribohydrolase | H2O + Adenosine <=> Adenine + D-Ribose | cytosol | 3.2.2.1, 3.2.2.7, 3.2.2.8 | (Annotated_BL225C.CDS.9868 or Annotated_BL225C.CDS.7196 or Annotated_BL225C.CDS.12611) or (Annotated_BL225C.CDS.11971) | -
Inosine ribohydrolase | H2O + Inosine <=> D-Ribose + HYXN | cytosol | 3.2.2.1, 3.2.2.2, 3.2.2.8 | (Annotated_BL225C.CDS.9868 or Annotated_BL225C.CDS.7196 or Annotated_BL225C.CDS.12611) or (Annotated_BL225C.CDS.11971) | -
Xanthosine ribohydrolase | H2O + Xanthosine <=> D-Ribose + XAN | cytosol | 3.2.2.1, 3.2.2.8 | (Annotated_BL225C.CDS.9868 or Annotated_BL225C.CDS.7196 or Annotated_BL225C.CDS.12611) or (Annotated_BL225C.CDS.11971) | -
Xanthine:NAD+ oxidoreductase | NAD + H2O + HYXN <=> NADH + H+ + XAN | cytosol | 1.17.1.4 | (Annotated_BL225C.CDS.12266 or Annotated_BL225C.CDS.12602) or (Annotated_BL225C.CDS.12264 or Annotated_BL225C.CDS.12601) or (Annotated_BL225C.CDS.12402 or Annotated_BL225C.CDS.12480 or Annotated_BL225C.CDS.12989 or Annotated_BL225C.CDS.10897) | -
xanthine:NAD+ oxidoreductase | NAD + H2O + XAN => NADH + H+ + Urate | cytosol | 1.1.1.204, 1.17.1.4 | (Annotated_BL225C.CDS.12266 or Annotated_BL225C.CDS.12602) or (Annotated_BL225C.CDS.12402 or Annotated_BL225C.CDS.12480 or Annotated_BL225C.CDS.12989 or Annotated_BL225C.CDS.10897) | -
XMP:pyrophosphate phosphoribosyltransferase | PRPP + XAN => PPi + XMP | cytosol | 2.4.2.22, 2.4.2.8 | Annotated_BL225C.CDS.9616 or Annotated_BL225C.CDS.8521 | -
Xanthosine-5'-phosphate:L-glutamine amido-ligase (AMP-forming) | H2O + ATP + L-Glutamine + XMP => PPi + H+ + L-Glutamate + AMP + GMP | cytosol | 6.3.5.2 | Annotated_BL225C.CDS.10555 | -
IMP:NAD+ oxidoreductase | NAD + H2O + IMP <=> NADH + H+ + XMP | cytosol | 1.1.1.205 | Annotated_BL225C.CDS.7518 or (Annotated_BL225C.CDS.11278) | -
Xanthosine 5'-phosphate phosphohydrolase | H2O + XMP => H+ + Phosphate + Xanthosine | cytosol | 3.1.3.5 | Annotated_BL225C.CDS.9766 | -
Xanthosine:orthophosphate ribosyltransferase | H+ + Phosphate + Xanthosine <=> Ribose 1-phosphate + XAN | cytosol | 2.4.2.-, 2.4.2.1 | Annotated_BL225C.CDS.7613 or Annotated_BL225C.CDS.10374 | -
Adenosine:orthophosphate ribosyltransferase | H+ + Phosphate + Adenosine <=> Adenine + Ribose 1-phosphate | cytosol | 2.4.2.1 | Annotated_BL225C.CDS.7613 or Annotated_BL225C.CDS.10374 | -
AMP phosphoribohydrolase | H2O + AMP <=> Adenine + ribose-5-phosphate | cytosol | 3.2.2.4 | Annotated_BL225C.CDS.7806 | -
AMP:pyrophosphate phosphoribosyltransferase | Adenine + PRPP => PPi + AMP | cytosol | 2.4.2.7, 2.4.2.8 | Annotated_BL225C.CDS.9320 | -
Adenine aminohydrolase | H2O + H+ + Adenine => NH3 + HYXN | cytosol | 3.5.4.2 | Annotated_BL225C.CDS.12138 or Annotated_BL225C.CDS.9363 or Annotated_BL225C.CDS.12610 or Annotated_BL225C.CDS.12136 | -
IMP:pyrophosphate phosphoribosyltransferase | PRPP + HYXN => PPi + IMP | cytosol | 2.4.2.8 | Annotated_BL225C.CDS.9616 | -
Inosine 5'-monophosphate phosphohydrolase | H2O + IMP => H+ + Phosphate + Inosine | cytosol | 3.1.3.5, 3.1.3.99 | Annotated_BL225C.CDS.9766 | -
inosine:orthophosphate ribosyltransferase | H+ + Phosphate + Inosine <=> Ribose 1-phosphate + HYXN | cytosol | 2.4.2.1, 2.4.2.15 | Annotated_BL225C.CDS.7613 or Annotated_BL225C.CDS.10374 | -
Deoxyinosine:orthophosphate ribosyltransferase | H+ + Phosphate + Deoxyinosine <=> HYXN + deoxyribose-1-phosphate | cytosol | 2.4.2.1, 2.4.2.4 | Annotated_BL225C.CDS.7613 or Annotated_BL225C.CDS.10374 | -
Deoxyadenosine:orthophosphate ribosyltransferase | H+ + Phosphate + Deoxyadenosine <=> Adenine + deoxyribose-1-phosphate | cytosol | 2.4.2.1 | Annotated_BL225C.CDS.7613 or Annotated_BL225C.CDS.10374 | -
guanosine:orthophosphate ribosyltransferase | H+ + Phosphate + Guanosine <=> Guanine + Ribose 1-phosphate | cytosol | 2.4.2.1, 2.4.2.15 | Annotated_BL225C.CDS.7613 or Annotated_BL225C.CDS.10374 | -
Guanine aminohydrolase | H2O + H+ + Guanine => NH3 + XAN | cytosol | 3.5.4.3 | Annotated_BL225C.CDS.12260 or Annotated_BL225C.CDS.12595 | -
IMP 1,2-hydrolase (decyclizing) | H2O + IMP <=> FAICAR | cytosol | 2.1.2.3, 3.5.4.10 | Annotated_BL225C.CDS.10223 and Annotated_BL225C.CDS.10223 | -
10-Formyltetrahydrofolate:5'-phosphoribosyl-5-amino-4- | 10-Formyltetrahydrofolate + AICAR <=> Tetrahydrofolate + FAICAR | cytosol | 2.1.2.3 | Annotated_BL225C.CDS.10223 and Annotated_BL225C.CDS.10223 | -
10-Formyltetrahydrofolate:5'-phosphoribosylglycinamide | 10-Formyltetrahydrofolate + GAR <=> Tetrahydrofolate + H+ + N-Formyl-GAR | cytosol | 2.1.2.2 | Annotated_BL225C.CDS.7948 | -
5'-Phosphoribosylformylglycinamide:L-glutamine amido-ligase | H2O + ATP + L-Glutamine + N-Formyl-GAR => H+ + Phosphate + ADP + L-Glutamate + 5'-Phosphoribosylformylglycinamidine | cytosol | 6.3.5.3 | Annotated_BL225C.CDS.8659 and Annotated_BL225C.CDS.8664 and Annotated_BL225C.CDS.8660 | -
2-(Formamido)-N1-(5-phosphoribosyl)acetamidine cyclo-ligase | ATP + 5'-Phosphoribosylformylglycinamidine <=> H+ + Phosphate + ADP + AIR | cytosol | 6.3.3.1 | Annotated_BL225C.CDS.7949 | -
IMP:L-aspartate ligase (GDP-forming) | L-Aspartate + GTP + IMP => 2 H+ + Phosphate + GDP + Adenylosuccinate | cytosol | 6.3.4.4 | Annotated_BL225C.CDS.9692 or (Annotated_BL225C.CDS.10831) | -
N6-(1,2-Dicarboxyethyl)AMP AMP-lyase | Adenylosuccinate <=> AMP + Fumarate | cytosol | 4.3.2.2 | Annotated_BL225C.CDS.8645 | -
1-(5'-Phosphoribosyl)-5-amino-4-(N-succinocarboxamide)-imidazole | SAICAR <=> Fumarate + AICAR | cytosol | 4.3.2.2 | Annotated_BL225C.CDS.8645 | -
ATP:(d)GMP phosphotransferase | ATP + dGMP <=> ADP + dGDP | cytosol | 2.7.4.12, 2.7.4.8 | Annotated_BL225C.CDS.7913 or Annotated_BL225C.CDS.12553 | -
ATP phosphohydrolase (protein-secreting) | H2O + ATP => H+ + Phosphate + ADP | cytosol | 3.6.1.15, 3.6.1.3, 3.6.1.5 | unknown genes | -
ATP pyrophosphate-lyase (cyclizing) | ATP => PPi + cAMP | cytosol | 4.6.1.1 | (Annotated_BL225C.CDS.10902 or Annotated_BL225C.CDS.13080 or Annotated_BL225C.CDS.8907 or Annotated_BL225C.CDS.10703 or Annotated_BL225C.CDS.11885 or Annotated_BL225C.CDS.9047 or Annotated_BL225C.CDS.7356 or Annotated_BL225C.CDS.12629 or Annotated_BL225C.CDS.9733 or Annotated_BL225C.CDS.9821 or Annotated_BL225C.CDS.13521 or Annotated_BL225C.CDS.9408 or Annotated_BL225C.CDS.12183 or Annotated_BL225C.CDS.8999 or Annotated_BL225C.CDS.9017 or Annotated_BL225C.CDS.11252 or Annotated_BL225C.CDS.11879 or Annotated_BL225C.CDS.12859 or Annotated_BL225C.CDS.8949 or Annotated_BL225C.CDS.9956 or Annotated_BL225C.CDS.13027 or Annotated_BL225C.CDS.11331 or Annotated_BL225C.CDS.13124 or Annotated_BL225C.CDS.7955 or Annotated_BL225C.CDS.7254 or Annotated_BL225C.CDS.6898 or Annotated_BL225C.CDS.8408 or Annotated_BL225C.CDS.3645 or Annotated_BL225C.CDS.13467) or (Annotated_BL225C.CDS.11315 or Annotated_BL225C.CDS.11224 or Annotated_BL225C.CDS.4448 or Annotated_BL225C.CDS.11293 or Annotated_BL225C.CDS.11031 or Annotated_BL225C.CDS.3903 or Annotated_BL225C.CDS.8849 or Annotated_BL225C.CDS.4433 or Annotated_BL225C.CDS.11236 or Annotated_BL225C.CDS.11247 or Annotated_BL225C.CDS.13421 or Annotated_BL225C.CDS.11313 or Annotated_BL225C.CDS.11234) | -
ATP:AMP phosphotransferase | ATP + AMP <=> 2 ADP | cytosol | 2.7.4.3 | Annotated_BL225C.CDS.8143 | -
ATP:carbamate phosphotransferase | ATP + CO2 + NH3 <=> H+ + ADP + Carbamoylphosphate | cytosol | 2.7.2.2 | Annotated_BL225C.CDS.11350 | -
Adenosine 5'-monophosphate phosphohydrolase | H2O + AMP => H+ + Phosphate + Adenosine | cytosol | 3.1.3.5 | Annotated_BL225C.CDS.9766 | -
Adenosine aminohydrolase | H2O + H+ + Adenosine => NH3 + Inosine | cytosol | 3.5.4.4 | Annotated_BL225C.CDS.10377 | -
ATP:nucleoside-diphosphate phosphatransferase | ATP + GDP <=> ADP + GTP | cytosol | 2.7.4.6 | Annotated_BL225C.CDS.7930 | -
Guanosine-3',5'-bis(diphosphate) 3'-pyrophosphohydrolase | H2O + Guanosine 3',5'-bis(diphosphate) => PPi + GDP | cytosol | 3.1.7.2 | Annotated_BL225C.CDS.7830 | -
ATP:GTP 3'-pyrophosphotransferase | ATP + GTP <=> AMP + Guanosine 5'-triphosphate,3'-diphosphate | cytosol | 2.7.6.5 | Annotated_BL225C.CDS.7830 | -
ATP:sulfate adenylyltransferase | H+ + ATP + Sulfate <=> PPi + APS | cytosol | 2.7.7.4 | ((Annotated_BL225C.CDS.7700 or Annotated_BL225C.CDS.12661) or (Annotated_BL225C.CDS.12660 or Annotated_BL225C.CDS.7699)) or ((Annotated_BL225C.CDS.11562) or (Annotated_BL225C.CDS.11563)) | -
ATP:adenylylsulfate 3'-phosphotransferase | ATP + APS <=> ADP + 3-phosphoadenylylsulfate | cytosol | 2.7.1.25 | (Annotated_BL225C.CDS.12660) or (Annotated_BL225C.CDS.11563) | -
ATP:nucleoside-diphosphate phosphatransferase | ATP + IDP <=> ADP + ITP | cytosol | 2.7.4.6 | Annotated_BL225C.CDS.7930 | -
5-Phosphoribosylamine:pyrophosphate phosphoribosyltransferase | H2O + L-Glutamine + PRPP => PPi + L-Glutamate + 5-Phosphoribosylamine | cytosol | 2.4.2.14 | Annotated_BL225C.CDS.7890 | -
5-Phospho-D-ribosylamine:glycine ligase (ADP-forming) | ATP + Glycine + 5-Phosphoribosylamine => H+ + Phosphate + ADP + GAR | cytosol | 6.3.4.13 | Annotated_BL225C.CDS.7615 | -
2'-Deoxyguanosine 5'-monophosphate phosphohydrolase | H2O + dGMP => H+ + Phosphate + Deoxyguanosine | cytosol | 3.1.3.5 | Annotated_BL225C.CDS.9766 | -
2'-Deoxyadenosine 5'-monophosphate phosphohydrolase | H2O + dAMP <=> H+ + Phosphate + Deoxyadenosine | cytosol | 3.1.3.5 | Annotated_BL225C.CDS.9766 | -
Deoxyadenosine aminohydrolase | H2O + H+ + Deoxyadenosine => NH3 + Deoxyinosine | cytosol | 3.5.4.4 | Annotated_BL225C.CDS.10377 | -
2',3'-Cyclic AMP 3'-nucleotidohydrolase | H2O + 2',3'-Cyclic AMP => 3'-AMP | cytosol | 3.1.4.16 | Annotated_BL225C.CDS.8509 | -
1-(5-Phospho-D-ribosyl)-5-amino-4-imidazolecarboxylate carboxy-lyase | H+ + 5'-Phosphoribosyl-4-carboxy-5-aminoimidazole => CO2 + AIR | cytosol | 4.1.1.21 | Annotated_BL225C.CDS.9750 or Annotated_BL225C.CDS.2819 | -
1-(5-Phosphoribosyl)-5-amino-4-carboxyimidazole:L-aspartate ligase | ATP + L-Aspartate + 5'-Phosphoribosyl-4-carboxy-5-aminoimidazole => 2 H+ + Phosphate + ADP + SAICAR | cytosol | 6.3.2.6 | Annotated_BL225C.CDS.8658 | -
2',3'-Cyclic GMP 3'-nucleotidohydrolase | H2O + 2',3'-Cyclic GMP => Gp | cytosol | 3.1.4.16 | Annotated_BL225C.CDS.8509 | -
rxn04456 | H+ + 5-Hydroxy-2-oxo-4-ureido-2,5-dihydro-1H-imidazole-5-carboxylate => CO2 + Allantoin | cytosol | 4.1.1.- | unknown genes | -
(S)(+)-Allantoin racemase | Allantoin <=> (R)-Allantoin | cytosol | 5.1.99.3 | Annotated_BL225C.CDS.9562 or Annotated_BL225C.CDS.11912 | -
rxn04457 | H+ + 5-Hydroxy-2-oxo-4-ureido-2,5-dihydro-1H-imidazole-5-carboxylate => CO2 + (R)-Allantoin | cytosol | - | unknown genes | -